One subsystem of Gut microbiome atlas model msp_1158, a genome-scale metabolic model of Porphyromonas somerae (metagenomic species pangenome msp_1158): 9 reactions.
The model file names no subsystems; reactions are grouped by the subsystem or pathway that their identifiers have in BiGG, VMH, KEGG or MetaCyc, so a group may be only a fragment of its pathway.

reaction | equation | compartment | EC | gene rule | PMID
ATP:4-amino-5-hydroxymethyl-2-methylpyrimidine 5-phosphotransferase | ATP + Toxopyrimidine -> ADP + 4-Amino-5-phosphomethyl-2-methylpyrimidine | cytosol | 2.7.1.49 | - | -
ATP:4-amino-2-methyl-5-phosphomethylpyrimidine phosphotransferase | ATP + 4-Amino-5-phosphomethyl-2-methylpyrimidine <-> ADP + 4-Amino-2-methyl-5-diphosphomethylpyrimidine | cytosol | 2.7.4.7 | - | -
2-Methyl-4-amino-5-hydroxymethylpyrimidine-diphosphate:4-methyl-5- | H+ + 4-Methyl-5--2-phosphoethyl-thiazole + 4-Amino-2-methyl-5-diphosphomethylpyrimidine <-> PPi + Thiamine phosphate | cytosol | 2.5.1.3 | - | -
ATP:thiamin-phosphate phosphotransferase | ATP + Thiamine phosphate <-> ADP + TPP | cytosol | 2.7.4.16 | - | -
Thiamin diphosphate phosphohydrolase | H2O + TPP -> Phosphate + H+ + Thiamine phosphate | cytosol | 3.6.1.15 | - | -
thiamin phosphatase, extracellular | H2O + Thiamine phosphate -> Phosphate + H+ + Thiamin | cytosol | 3.1.3.-, 3.1.3.2 | - | -
ATP:thiamin pyrophosphotransferase | ATP + Thiamin -> AMP + TPP | cytosol | 2.7.6.2 | - | -
ATP:thiamin pyrophosphotransferase | ATP + TPP <-> ADP + Thiamin triphosphate | cytosol | 2.7.4.15, 2.7.6.2 | - | -
1-Deoxy-D-xylulose-5-phosphate pyruvate-lyase (carboxylating) | Pyruvate + H+ + Glyceraldehyde3-phosphate -> CO2 + 1-deoxy-D-xylulose5-phosphate | cytosol | 2.2.1.7 | - | -

Subsystem: Thiamine metabolism